Citric Acid Cycle in Achromobacter xylosoxidans
Subsystem of Achromobacter xylosoxidans GCA_001275845.1 (cristalzucsd/Achromobacter_xylosoxidans), a genome-scale metabolic model of Achromobacter xylosoxidans. It holds 11 reactions and 23 genes.
The model file names no subsystems; reactions are grouped by the subsystem or pathway that their identifiers have in BiGG, VMH, KEGG or MetaCyc, so a group may be only a fragment of its pathway.

1. Fumarate reductase (FRD3), EC 1.3.99.1
   Fumarate + 2-Demethylmenaquinol 8 -> 2-Demethylmenaquinone 8 + Succinate  (cytoplasm)
   Genes: G_KOQ29892__46__1 or G_KOQ21973__46__1 or G_KOQ21973__46__1
   MetaNetX MNXR99639

2. Succinyl-CoA synthetase (ADP-forming) (SUCOAS), EC 6.2.1.5
   ATP + Succinate + CoA <-> ADP + Phosphate + Succinyl-CoA  (cytoplasm)
   Genes: G_KOQ26121__46__1 and G_KOQ26120__46__1
   Rhea 17664, 17663; KEGG R00405; MetaNetX MNXR104635

3. Fumarase (FUM), EC 4.2.1.2
   Fumarate + H2O <-> L-Malate  (cytoplasm)
   Genes: G_KOQ18775__46__1 or G_KOQ18775__46__1 or G_KOQ18775__46__1
   Rhea 12463, 12461; KEGG R01082; MetaNetX MNXR99705

4. Malate dehydrogenase (MDH), EC 1.1.1.37, 1.1.1.299
   NAD+ + L-Malate <-> H+ + Oxaloacetate + NADH  (cytoplasm)
   Genes: G_KOQ28459__46__1 or G_KOQ21840__46__1 or G_KOQ24742__46__1 or G_KOQ23097__46__1
   Rhea 21432, 21433; KEGG R00342; MetaNetX MNXR101439

5. Citrate synthase (CS), EC 2.3.3.16, 2.3.3.1, 2.3.3.3
   Acetyl-CoA + H2O + Oxaloacetate -> H+ + Citrate + CoA  (cytoplasm)
   Genes: G_KOQ21834__46__1
   Rhea 16847, 16846; KEGG R00351; MetaNetX MNXR96920

6. Aconitase (half-reaction A, Citrate hydro-lyase) (ACONTa), EC 4.2.1.3
   Citrate <-> H2O + Cis-Aconitate  (cytoplasm)
   Genes: G_KOQ31292__46__1 or G_KOQ19551__46__1 or G_KOQ23792__46__1
   Rhea 10230, 10229; KEGG R01325; MetaNetX MNXR95386

7. Aconitase (half-reaction B, Isocitrate hydro-lyase) (ACONTb), EC 4.2.1.3
   H2O + Cis-Aconitate <-> Isocitrate  (cytoplasm)
   Genes: G_KOQ31292__46__1 or G_KOQ19551__46__1 or G_KOQ23792__46__1
   Rhea 22145, 22144; KEGG R01900; MetaNetX MNXR95387

8. Isocitrate dehydrogenase (NADP) (ICDHyr), EC 1.1.1.42
   NADP+ + Isocitrate <-> 2-Oxoglutarate + NADPH + CO2  (cytoplasm)
   Genes: G_KOQ28058__46__1 or G_KOQ31402__46__1
   Rhea 19629, 19630; KEGG R00267; MetaNetX MNXR100781

9. 2-Oxogluterate dehydrogenase (AKGDH), EC 1.2.1.52, 2.3.1.61, 1.8.1.4, 1.2.4.2
   2-Oxoglutarate + NAD+ + CoA -> NADH + CO2 + Succinyl-CoA  (cytoplasm)
   Genes: G_KOQ18515__46__1 or G_KOQ28302__46__1 or (G_KOQ28301__46__1 and G_KOQ26427__46__1 and G_KOQ25193__46__1 and G_KOQ17834__46__1 and G_KOQ23752__46__1)
   Rhea 27789, 27788; KEGG R08549; MetaNetX MNXR95655

10. Malate oxidase (MOX), EC 1.1.5.4
   O2 + L-Malate -> Hydrogen peroxide + Oxaloacetate  (cytoplasm)
   Genes: G_KOQ20084__46__1
   Rhea 10513, 10512; KEGG R00360; MetaNetX MNXR101715

11. Malate dehydrogenase (ubiquinone 8 as acceptor) (MDH2)
   L-Malate + Ubiquinone-8 -> Ubiquinol-8 + Oxaloacetate  (cytoplasm)
   Genes: G_KOQ20084__46__1
   Rhea 29084, 29086; MetaNetX MNXR101440

Genes: G_KOQ21834__46__1, G_KOQ28058__46__1, G_KOQ31402__46__1, G_KOQ29892__46__1, G_KOQ21973__46__1, G_KOQ28459__46__1, G_KOQ21840__46__1, G_KOQ24742__46__1, G_KOQ23097__46__1, G_KOQ18775__46__1, G_KOQ18515__46__1, G_KOQ28302__46__1, G_KOQ28301__46__1, G_KOQ26427__46__1, G_KOQ25193__46__1, G_KOQ17834__46__1, G_KOQ23752__46__1, G_KOQ26121__46__1, G_KOQ26120__46__1, G_KOQ31292__46__1, G_KOQ19551__46__1, G_KOQ23792__46__1, G_KOQ20084__46__1